One subsystem of Model Exported from COBRA Toolbox (emilpaulitz/PCM), a genome-scale metabolic model of an organism or community that the file does not name: 19 reactions and 9 genes.

1. D-Fructose-1,6-bisphosphate 1-phosphohydrolase, EC 3.1.3.11
   H2O, water + Fructose 1,6-bisphosphate -> Orthophosphate + 2 H+, proton + D-Fructose 6-phosphate  (chloroplast)
   Genes: ATAre_1_3G49110

2. D-glyceraldehyde-3-phosphate:NAD+ oxidoreductase (phosphorylating) (reversible), EC 1.2.1.12
   Nicotinamide adenine dinucleotide - reduced + H+, proton + 3-Phospho-D-glyceroyl phosphate -> Orthophosphate + Glyceraldehyde 3-phosphate + Nicotinamide adenine dinucleotide  (chloroplast)
   Genes: ATAre_1_1G25000

3. D-glyceraldehyde-3-phosphate:NAD+ oxidoreductase (phosphorylating), EC 1.2.1.12
   Orthophosphate + Glyceraldehyde 3-phosphate + Nicotinamide adenine dinucleotide -> Nicotinamide adenine dinucleotide - reduced + H+, proton + 3-Phospho-D-glyceroyl phosphate  (chloroplast)
   Genes: ATAre_1_1G25000

4. D-glyceraldehyde-3-phosphate:NAD+ oxidoreductase (phosphorylating) (reversible), EC 1.2.1.12
   Nicotinamide adenine dinucleotide - reduced + H+, proton + 3-Phospho-D-glyceroyl phosphate -> Orthophosphate + Glyceraldehyde 3-phosphate + Nicotinamide adenine dinucleotide  (chloroplast)
   Genes: ATAre_1_1G70380

5. D-glyceraldehyde-3-phosphate:NAD+ oxidoreductase (phosphorylating), EC 1.2.1.12
   Orthophosphate + Glyceraldehyde 3-phosphate + Nicotinamide adenine dinucleotide -> Nicotinamide adenine dinucleotide - reduced + H+, proton + 3-Phospho-D-glyceroyl phosphate  (chloroplast)
   Genes: ATAre_1_1G70380

6. D-fructose-1,6-bisphosphate D-glyceraldehyde-3-phosphate-lyase (glycerone-phosphate-forming) (reversible), EC 4.1.2.13
   4 H+, proton + glycerone phosphate + Glyceraldehyde 3-phosphate -> Fructose 1,6-bisphosphate  (chloroplast)
   Genes: ATAre_1_2G10120

7. D-fructose-1,6-bisphosphate D-glyceraldehyde-3-phosphate-lyase (glycerone-phosphate-forming), EC 4.1.2.13
   Fructose 1,6-bisphosphate -> 4 H+, proton + glycerone phosphate + Glyceraldehyde 3-phosphate  (chloroplast)
   Genes: ATAre_1_2G10120

8. D-fructose-1,6-bisphosphate D-glyceraldehyde-3-phosphate-lyase (glycerone-phosphate-forming) (reversible), EC 4.1.2.13
   4 H+, proton + glycerone phosphate + Glyceraldehyde 3-phosphate -> Fructose 1,6-bisphosphate  (chloroplast)
   Genes: ATAre_1_2G20810

9. D-fructose-1,6-bisphosphate D-glyceraldehyde-3-phosphate-lyase (glycerone-phosphate-forming), EC 4.1.2.13
   Fructose 1,6-bisphosphate -> 4 H+, proton + glycerone phosphate + Glyceraldehyde 3-phosphate  (chloroplast)
   Genes: ATAre_1_2G20810

10. D-fructose-1,6-bisphosphate D-glyceraldehyde-3-phosphate-lyase (glycerone-phosphate-forming) (reversible), EC 4.1.2.13
   4 H+, proton + glycerone phosphate + Glyceraldehyde 3-phosphate -> Fructose 1,6-bisphosphate  (chloroplast)
   Genes: ATAre_1_4G45470

11. D-fructose-1,6-bisphosphate D-glyceraldehyde-3-phosphate-lyase (glycerone-phosphate-forming), EC 4.1.2.13
   Fructose 1,6-bisphosphate -> 4 H+, proton + glycerone phosphate + Glyceraldehyde 3-phosphate  (chloroplast)
   Genes: ATAre_1_4G45470

12. ATP:3-phospho-D-glycerate 1-phosphotransferase (reversible), EC 2.7.2.3
   Adenosine 5-diphosphate + 3-Phospho-D-glyceroyl phosphate -> Adenosine 5-triphosphate + 3-Phosphoglycerate  (chloroplast)
   Genes: ATAre_1_1G50000

13. ATP:3-phospho-D-glycerate 1-phosphotransferase, EC 2.7.2.3
   Adenosine 5-triphosphate + 3-Phosphoglycerate -> Adenosine 5-diphosphate + 3-Phospho-D-glyceroyl phosphate  (chloroplast)
   Genes: ATAre_1_1G50000

14. ATP:3-phospho-D-glycerate 1-phosphotransferase (reversible), EC 2.7.2.3
   Adenosine 5-diphosphate + 3-Phospho-D-glyceroyl phosphate -> Adenosine 5-triphosphate + 3-Phosphoglycerate  (chloroplast)
   Genes: ATAre_1_3G21500

15. ATP:3-phospho-D-glycerate 1-phosphotransferase, EC 2.7.2.3
   Adenosine 5-triphosphate + 3-Phosphoglycerate -> Adenosine 5-diphosphate + 3-Phospho-D-glyceroyl phosphate  (chloroplast)
   Genes: ATAre_1_3G21500

16. UDP-glucose:D-fructose-6-phosphate 2-alpha-D-glucosyltransferase
   UDP-Glucose + D-Fructose 6-phosphate -> Uridine diphosphate + H+, proton + Sucrose 6'-phosphate  (chloroplast)
   Note: Evidence and GPR from Uniprot or BRENDA

17. sucrose-6F-phosphate phosphohydrolase
   H2O, water + Sucrose 6'-phosphate -> Orthophosphate + 2 H+, proton + Sucrose  (chloroplast)
   Note: Evidence and GPR from Uniprot or BRENDA

18. alpha-D-Glucose 6-phosphate ketol-isomerase (reversible), EC 5.3.1.9
   D-Fructose 6-phosphate -> alpha-D-Glucose 6-phosphate  (chloroplast)
   Genes: ATAre_1_4G31250

19. alpha-D-Glucose 6-phosphate ketol-isomerase, EC 5.3.1.9
   alpha-D-Glucose 6-phosphate -> D-Fructose 6-phosphate  (chloroplast)
   Genes: ATAre_1_4G31250

Genes: ATAre_1_3G49110, ATAre_1_1G25000, ATAre_1_1G70380, ATAre_1_2G10120, ATAre_1_2G20810, ATAre_1_4G45470, ATAre_1_1G50000, ATAre_1_3G21500, ATAre_1_4G31250

Subsystem: MetaCyc:sucrose biosynthesis I (from photosynthesis)